A KEGG organism pathway
Organism: Drosophila erecta (Eukaryotes > Animals > Insects > Diptera)
Projected from a reference pathway through KEGG orthologs, so not all of it need apply to this organism.

[Reaction sequence 1]
1) Glycine => 5-Aminolevulinate. Succinyl-CoA + Glycine <=> 5-Aminolevulinate + CoA + CO2 (R00830, EC 2.3.1.37). Catalysed by 5-aminolevulinate synthase: Alas (6548133).
2) 5-Aminolevulinate => Porphobilinogen. 2 5-Aminolevulinate <=> Porphobilinogen + 2 H2O (R00036, EC 4.2.1.24). Catalysed by porphobilinogen synthase: 6545023.
3) Porphobilinogen => Hydroxymethylbilane. 4 Porphobilinogen + H2O <=> Hydroxymethylbilane + 4 Ammonia (R00084, EC 2.5.1.61). Catalysed by hydroxymethylbilane synthase: l(3)02640 (6545688).
4) Hydroxymethylbilane => Uroporphyrinogen III. Hydroxymethylbilane <=> Uroporphyrinogen III + H2O (R03165, EC 4.2.1.75). Catalysed by uroporphyrinogen-III synthase: Uros1 (6549940), Uros2 (6553102).
5) Uroporphyrinogen III => Coproporphyrinogen III. Uroporphyrinogen III <=> Coproporphyrinogen III + 4 CO2 (R03197, EC 4.1.1.37). Catalysed by uroporphyrinogen decarboxylase: Urod (6543324).
6) Coproporphyrinogen III => Protoporphyrinogen IX. Coproporphyrinogen III + Oxygen <=> Protoporphyrinogen IX + 2 CO2 + 2 H2O (R03220, EC 1.3.3.3). Catalysed by coproporphyrinogen III oxidase: Coprox (6540843).
7) Protoporphyrinogen IX => Protoporphyrin. Protoporphyrinogen IX + 3 Oxygen <=> Protoporphyrin + 3 Hydrogen peroxide (R03222, EC 1.3.3.4). Catalysed by protoporphyrinogen/coproporphyrinogen III oxidase: Ppox (6554694).
8) Protoporphyrin => Heme. Protoporphyrin + Fe2+ <=> Heme + 2 H+ (R00310, EC 4.98.1.1). Catalysed by protoporphyrin/coproporphyrin ferrochelatase: FeCH (6554601).

[Reaction sequence 2 (genes listed for only part of it)]
1) 4-Hydroxybenzoate + all-trans-Polyprenyl diphosphate => 4-Hydroxy-3-polyprenylbenzoate. all-trans-Polyprenyl diphosphate + 4-Hydroxybenzoate <=> 4-Hydroxy-3-polyprenylbenzoate + Diphosphate (R05000, EC 2.5.1.39). Catalysed by 4-hydroxybenzoate polyprenyltransferase: Coq2 (6552917).
2) 4-Hydroxy-3-polyprenylbenzoate => 3,4-Dihydroxy-5-polyprenylbenzoate. 4-Hydroxy-3-polyprenylbenzoate + 2 Reduced [2Fe-2S] ferredoxin + Oxygen + 2 H+ <=> 3,4-Dihydroxy-5-polyprenylbenzoate + 2 Oxidized [2Fe-2S] ferredoxin + H2O (R08770, EC 1.14.15.45). Catalysed by 4-hydroxy-3-polyprenylbenzoate 5-hydroxylase / 2-methoxy-6-polyprenylphenol 4-hydroxylase: Coq6 (6542443).
3) 3,4-Dihydroxy-5-polyprenylbenzoate => 3-Methoxy-4-hydroxy-5-polyprenylbenzoate. 3,4-Dihydroxy-5-polyprenylbenzoate + S-Adenosyl-L-methionine <=> 3-Methoxy-4-hydroxy-5-polyprenylbenzoate + S-Adenosyl-L-homocysteine (R08771, EC 2.1.1.114). Catalysed by polyprenyldihydroxybenzoate methyltransferase / 3-demethylubiquinol 3-O-methyltransferase: Coq3 (6548784).
4) 3-Methoxy-4-hydroxy-5-polyprenylbenzoate => 2-Polyprenyl-6-methoxyphenol. 3-Methoxy-4-hydroxy-5-polyprenylbenzoate <=> 2-Polyprenyl-6-methoxyphenol + CO2 (R08772, EC 4.1.1.130). Catalysed by 4-hydroxy-3-methoxy-5-polyprenylbenzoate decarboxylase: Coq4 (6543613).
5) 2-Polyprenyl-6-methoxyphenol => 2-Methoxy-6-all-trans-polyprenyl-1,4-benzoquinol. 2-Polyprenyl-6-methoxyphenol + 2 Reduced [2Fe-2S] ferredoxin + Oxygen + 2 H+ <=> 2-Methoxy-6-all-trans-polyprenyl-1,4-benzoquinol + 2 Oxidized [2Fe-2S] ferredoxin + H2O (R13426, EC 1.14.15.46). Catalysed by 4-hydroxy-3-polyprenylbenzoate 5-hydroxylase / 2-methoxy-6-polyprenylphenol 4-hydroxylase: Coq6.
6) 2-Methoxy-6-all-trans-polyprenyl-1,4-benzoquinol => 5-Methoxy-2-methyl-3-(all-trans-polyprenyl)benzene-1,4-diol. S-Adenosyl-L-methionine + 2-Methoxy-6-all-trans-polyprenyl-1,4-benzoquinol <=> S-Adenosyl-L-homocysteine + 5-Methoxy-2-methyl-3-(all-trans-polyprenyl)benzene-1,4-diol (R09737, EC 2.1.1.201). Catalysed by 2-methoxy-6-polyprenyl-1,4-benzoquinol methylase: Coq5 (6551054).
7) 5-Methoxy-2-methyl-3-(all-trans-polyprenyl)benzene-1,4-diol => 2-Polyprenyl-3-methyl-6-methoxy-1,4-benzoquinone. Reaction R13456. No gene is listed for this step.
8) 2-Polyprenyl-3-methyl-6-methoxy-1,4-benzoquinone => 2-Polyprenyl-3-methyl-5-hydroxy-6-methoxy-1,4-benzoquinone. 2-Polyprenyl-3-methyl-6-methoxy-1,4-benzoquinone + NADH + Oxygen <=> 2-Polyprenyl-3-methyl-5-hydroxy-6-methoxy-1,4-benzoquinone + NAD+ + H2O (R13408, EC 1.14.13.253). Catalysed by 3-demethoxyubiquinone 3-hydroxylase (NADH): Coq7 (6551686).
9) 2-Polyprenyl-3-methyl-5-hydroxy-6-methoxy-1,4-benzoquinone => Ubiquinone. 2-Polyprenyl-3-methyl-5-hydroxy-6-methoxy-1,4-benzoquinone + S-Adenosyl-L-methionine <=> Ubiquinone + S-Adenosyl-L-homocysteine (R08781, EC 2.1.1.64). Catalysed by polyprenyldihydroxybenzoate methyltransferase / 3-demethylubiquinol 3-O-methyltransferase: Coq3.

[Reaction sequence 3]
1) IMP => N6-(1,2-Dicarboxyethyl)-AMP. GTP + IMP + L-Aspartate <=> GDP + Orthophosphate + N6-(1,2-Dicarboxyethyl)-AMP (R01135, EC 6.3.4.4). Catalysed by adenylosuccinate synthase: Adss (6553450).
2) N6-(1,2-Dicarboxyethyl)-AMP => AMP. N6-(1,2-Dicarboxyethyl)-AMP <=> Fumarate + AMP (R01083, EC 4.3.2.2). Catalysed by adenylosuccinate lyase: Adsl (6552506).
3) AMP => ADP. ATP + AMP <=> 2 ADP (R00127, EC 2.7.4.3). Catalysed by adenylate kinase: Ak1 (6544594), Ak2 (6548394); adenylate kinase: Ak6 (6546795). Alternatively: Nucleoside triphosphate + AMP <=> NDP + ADP (R00333, EC 2.7.4.10). Catalysed by nucleoside-triphosphate--adenylate kinase: Ak3 (6551921).
4) ADP => ATP. ATP + NDP <=> ADP + Nucleoside triphosphate (R00331, EC 2.7.4.6). Catalysed by nucleoside-diphosphate kinase: nmdyn-D6 (6550629), nmdyn-D7 (6552424), awd (6554566), 6554970.

[Reaction sequence 4]
1) UMP <=> UDP. ATP + UMP <=> ADP + UDP (R00158, EC 2.7.4.14). Catalysed by UMP-CMP kinase: Dak1 (6554407).
2) UDP <=> UTP. ATP + UDP <=> ADP + UTP (R00156, EC 2.7.4.6). Catalysed by nucleoside-diphosphate kinase: nmdyn-D6, nmdyn-D7, awd, 6554970.
3) UTP => CTP. ATP + UTP + Ammonia <=> ADP + Orthophosphate + CTP (R00571, EC 6.3.4.2). Catalysed by CTP synthase: 6545950. Alternatively: ATP + UTP + L-Glutamine + H2O <=> ADP + Orthophosphate + CTP + L-Glutamate (R00573, EC 6.3.4.2). Catalysed by CTP synthase: 6545950.
4) CTP <=> CDP. ATP + CDP <=> ADP + CTP (R00570, EC 2.7.4.6). Catalysed by nucleoside-diphosphate kinase: nmdyn-D6, nmdyn-D7, awd, 6554970.

[Reaction sequence 5]
1) Tetrahydrofolate => 5,10-Methylenetetrahydrofolate. 5,10-Methylenetetrahydrofolate + Glycine + H2O <=> Tetrahydrofolate + L-Serine (R00945, EC 2.1.2.1). Catalysed by glycine hydroxymethyltransferase: Shmt (6551048).
2) 5,10-Methylenetetrahydrofolate <=> 5,10-Methenyltetrahydrofolate. 5,10-Methylenetetrahydrofolate + NADP+ <=> 5,10-Methenyltetrahydrofolate + NADPH (R01220, EC 1.5.1.5). Catalysed by methylenetetrahydrofolate dehydrogenase (NADP+) / methenyltetrahydrofolate cyclohydrolase / formyltetrahydrofolate synthetase: pug (6551976). Alternatively: 5,10-Methylenetetrahydrofolate + NAD+ <=> 5,10-Methenyltetrahydrofolate + NADH (R01218, EC 1.5.1.15). Catalysed by methylenetetrahydrofolate dehydrogenase(NAD+) / 5,10-methenyltetrahydrofolate cyclohydrolase: Nmdmc (6552453).
3) 5,10-Methenyltetrahydrofolate <=> 10-Formyltetrahydrofolate. 5,10-Methenyltetrahydrofolate + H2O <=> 10-Formyltetrahydrofolate + H+ (R01655, EC 3.5.4.9). Catalysed by methylenetetrahydrofolate dehydrogenase (NADP+) / methenyltetrahydrofolate cyclohydrolase / formyltetrahydrofolate synthetase: pug; methylenetetrahydrofolate dehydrogenase(NAD+) / 5,10-methenyltetrahydrofolate cyclohydrolase: Nmdmc.
4) 10-Formyltetrahydrofolate => Tetrahydrofolate. Tetrahydrofolate + Formate + ATP <=> ADP + Orthophosphate + 10-Formyltetrahydrofolate (R00943, EC 6.3.4.3). Catalysed by methylenetetrahydrofolate dehydrogenase (NADP+) / methenyltetrahydrofolate cyclohydrolase / formyltetrahydrofolate synthetase: pug.

[Reaction sequence 6]
1) Pantothenate => D-4'-Phosphopantothenate. ATP + Pantothenate <=> ADP + D-4'-Phosphopantothenate (R03018, EC 2.7.1.33). Catalysed by type II pantothenate kinase: 6540704, fbl (6545927).
2) D-4'-Phosphopantothenate => (R)-4'-Phosphopantothenoyl-L-cysteine. ATP + D-4'-Phosphopantothenate + L-Cysteine <=> AMP + Diphosphate + (R)-4'-Phosphopantothenoyl-L-cysteine (R04230, EC 6.3.2.51). Catalysed by phosphopantothenate---cysteine ligase (ATP): Ppcs (6553807).
3) (R)-4'-Phosphopantothenoyl-L-cysteine => Pantetheine 4'-phosphate. (R)-4'-Phosphopantothenoyl-L-cysteine <=> Pantetheine 4'-phosphate + CO2 (R03269, EC 4.1.1.36). Catalysed by phosphopantothenoylcysteine decarboxylase: Ppcdc (6548302).
4) Pantetheine 4'-phosphate => Dephospho-CoA. ATP + Pantetheine 4'-phosphate <=> Diphosphate + Dephospho-CoA (R03035, EC 2.7.7.3). Catalysed by phosphopantetheine adenylyltransferase / dephospho-CoA kinase: Ppat-Dpck (6544694).
5) Dephospho-CoA => CoA. ATP + Dephospho-CoA <=> ADP + CoA (R00130, EC 2.7.1.24). Catalysed by dephospho-CoA kinase: Dpck (6553052); phosphopantetheine adenylyltransferase / dephospho-CoA kinase: Ppat-Dpck.

[Reaction sequence 7]
1) GTP => (8S)-3',8-Cyclo-7,8-dihydroguanosine 5'-triphosphate. GTP + S-Adenosyl-L-methionine + Reduced acceptor <=> (8S)-3',8-Cyclo-7,8-dihydroguanosine 5'-triphosphate + 5'-Deoxyadenosine + L-Methionine + Acceptor (R09394, EC 4.1.99.22). Catalysed by GTP 3',8-cyclase / cyclic pyranopterin monophosphate synthase: Mocs1 (6544032).
2) (8S)-3',8-Cyclo-7,8-dihydroguanosine 5'-triphosphate => Precursor Z. (8S)-3',8-Cyclo-7,8-dihydroguanosine 5'-triphosphate + H2O <=> Precursor Z + Diphosphate (R11372, EC 4.6.1.17). Catalysed by GTP 3',8-cyclase / cyclic pyranopterin monophosphate synthase: Mocs1.
3) Precursor Z => Molybdopterin. Precursor Z + 2 Thiocarboxy-[sulfur-carrier protein] <=> Molybdopterin + 2 Sulfur-carrier protein (R09395, EC 2.8.1.12). Catalysed by molybdopterin synthase catalytic subunit: Mocs2B (6555340).
4) Molybdopterin => Adenylated molybdopterin. ATP + Molybdopterin <=> Diphosphate + Adenylated molybdopterin (R09726, EC 2.7.7.75). Catalysed by gephyrin: cin (6555670).
5) Adenylated molybdopterin => Molybdoenzyme molybdenum cofactor. Adenylated molybdopterin + Molybdate <=> Molybdoenzyme molybdenum cofactor + AMP + H2O (R09735, EC 2.10.1.1). Catalysed by gephyrin: cin.

[Reaction sequence 8]
1) Octanoyl-[acp] => [Glycine cleavage system H]-N6-octanoyl-L-lysine. Octanoyl-[acp] + Glycine cleavage system H <=> [Glycine cleavage system H]-N6-octanoyl-L-lysine + Acyl-carrier protein (R12428, EC 2.3.1.181). Catalysed by lipoyl(octanoyl) transferase 2: Lipt2 (6552155).
2) [Glycine cleavage system H]-N6-octanoyl-L-lysine => Dihydrolipoylprotein. [Glycine cleavage system H]-N6-octanoyl-L-lysine + [Fe-S] cluster scaffold protein carrying a [4Fe-4S]2+ cluster + 2 S-Adenosyl-L-methionine + 2 Reduced [2Fe-2S] ferredoxin + 8 H+ <=> Dihydrolipoylprotein + [Fe-S] cluster scaffold protein + 2 Hydrogen sulfide + 4 Fe2+ + 2 L-Methionine + 2 5'-Deoxyadenosine + 2 Oxidized [2Fe-2S] ferredoxin (R12424, EC 2.8.1.8). Catalysed by lipoyl synthase: Las (6545884).
3) Dihydrolipoylprotein => Enzyme N6-(dihydrolipoyl)lysine. Dihydrolipoylprotein + Lipoyl-carrier protein E2 <=> Glycine cleavage system H + Enzyme N6-(dihydrolipoyl)lysine (R12432, EC 2.3.1.204). Catalysed by lipoyltransferase 1: Lipt1 (6548519).

[Reaction sequence 9]
1) L-Glutamate => gamma-L-Glutamyl-L-cysteine. ATP + L-Glutamate + L-Cysteine <=> ADP + Orthophosphate + gamma-L-Glutamyl-L-cysteine (R00894, EC 6.3.2.2). Catalysed by glutamate---cysteine ligase catalytic subunit: Gclc (6550333); glutamate---cysteine ligase regulatory subunit: Gclm (6554886).
2) gamma-L-Glutamyl-L-cysteine => Glutathione. ATP + gamma-L-Glutamyl-L-cysteine + Glycine <=> ADP + Orthophosphate + Glutathione (R00497, EC 6.3.2.3). Catalysed by glutathione synthase: Gss2 (6550216).

[Reaction sequence 10]
1) L-Glutamine => Carbamoyl phosphate. 2 ATP + L-Glutamine + HCO3- + H2O <=> 2 ADP + Orthophosphate + L-Glutamate + Carbamoyl phosphate (R00575, EC 6.3.5.5). Catalysed by carbamoyl-phosphate synthase / aspartate carbamoyltransferase / dihydroorotase: rudimentary (6550003).
2) Carbamoyl phosphate => N-Carbamoyl-L-aspartate. Carbamoyl phosphate + L-Aspartate <=> Orthophosphate + N-Carbamoyl-L-aspartate (R01397, EC 2.1.3.2). Catalysed by carbamoyl-phosphate synthase / aspartate carbamoyltransferase / dihydroorotase: rudimentary.
3) N-Carbamoyl-L-aspartate => (S)-Dihydroorotate. (S)-Dihydroorotate + H2O <=> N-Carbamoyl-L-aspartate (R01993, EC 3.5.2.3). Catalysed by carbamoyl-phosphate synthase / aspartate carbamoyltransferase / dihydroorotase: rudimentary.
4) (S)-Dihydroorotate => Orotate. (S)-Dihydroorotate + Quinone <=> Orotate + Hydroquinone (R01868, EC 1.3.5.2). Catalysed by dihydroorotate dehydrogenase: Dhod (6552516).
5) Orotate + 5-Phospho-alpha-D-ribose 1-diphosphate => Orotidine 5'-phosphate. Orotidine 5'-phosphate + Diphosphate <=> Orotate + 5-Phospho-alpha-D-ribose 1-diphosphate (R01870, EC 2.4.2.10). Catalysed by uridine monophosphate synthetase: r-l (6553514).
6) Orotidine 5'-phosphate => UMP. Orotidine 5'-phosphate <=> UMP + CO2 (R00965, EC 4.1.1.23). Catalysed by uridine monophosphate synthetase: r-l.

[Reaction sequence 11 (genes listed for only part of it)]
1) L-Glutamyl-tRNA(Glu) => (S)-4-Amino-5-oxopentanoate. Reaction R04109. No gene is listed for this step.
2) (S)-4-Amino-5-oxopentanoate => 5-Aminolevulinate. Reaction R02272. No gene is listed for this step.
3) 5-Aminolevulinate => Porphobilinogen. Reaction R00036 (6545023), as in step 2 of reaction sequence 1.
4) Porphobilinogen => Hydroxymethylbilane. Reaction R00084 (l(3)02640), as in step 3 of reaction sequence 1.
5) Hydroxymethylbilane => Uroporphyrinogen III. Reaction R03165 (Uros1, Uros2), as in step 4 of reaction sequence 1.
6) Uroporphyrinogen III => Coproporphyrinogen III. Reaction R03197 (Urod), as in step 5 of reaction sequence 1.
7) Coproporphyrinogen III => Coproporphyrin III. Coproporphyrinogen III + 3 Oxygen <=> Coproporphyrin III + 3 Hydrogen peroxide (R04178, EC 1.3.3.15). Catalysed by protoporphyrinogen/coproporphyrinogen III oxidase: Ppox.
8) Coproporphyrin III => Fe-coproporphyrin III. Fe-coproporphyrin III + 2 H+ <=> Coproporphyrin III + Fe2+ (R11329, EC 4.99.1.9). Catalysed by protoporphyrin/coproporphyrin ferrochelatase: FeCH.
9) Fe-coproporphyrin III => Heme. Reaction R11522. No gene is listed for this step.

[Reaction sequence 12 (genes listed for only part of it)]
1) D-Glucose 1-phosphate => UDP-glucose. UTP + D-Glucose 1-phosphate <=> Diphosphate + UDP-glucose (R00289, EC 2.7.7.9). Catalysed by UTP--glucose-1-phosphate uridylyltransferase: UGP (6545457).
2) UDP-glucose => UDP-glucuronate. UDP-glucose + H2O + 2 NAD+ <=> UDP-glucuronate + 2 NADH + 2 H+ (R00286, EC 1.1.1.22). Catalysed by UDPglucose 6-dehydrogenase: sgl (6544803).
3) UDP-glucuronate => beta-D-Glucuronoside. UDP-glucuronate + ROH <=> UDP + beta-D-Glucuronoside (R01383, EC 2.4.1.17). Catalysed by glucuronosyltransferase: Ugt36A1 (6540911), Ugt307A1 (6541876), Ugt316A1 (6545332), Ugt317A1 (6546655), 6547627, Ugt49B1 (6547673), Ugt49C1 (6547674), Ugt37C2 (6547752), Ugt36D1 (6549236), Ugt36F1 (6549237), Ugt36E1 (6549266), Ugt301D1 (6549292), Ugt303A1 (6551877), Ugt304A1 (6551878), Ugt35A1 (6551879), Ugt302K1 (6551884), Ugt35C1 (6551896), Ugt49B2 (6553622), 6553711, Ugt35D1 (6554744).
4) beta-D-Glucuronoside => D-Glucuronate. H2O + beta-D-Glucuronoside <=> D-Glucuronate + Alcohol (R01478, EC 3.2.1.31). Catalysed by beta-glucuronidase: 6547291, 6555315.
5) D-Glucuronate => L-Gulonate. L-Gulonate + NADP+ <=> D-Glucuronate + NADPH + H+ (R01481, EC 1.1.1.2). Catalysed by alcohol dehydrogenase (NADP+): 6553578.
6) L-Gulonate => L-Gulono-1,4-lactone. Reaction R02933. No gene is listed for this step.
7) L-Gulono-1,4-lactone => Ascorbate. Reaction R03184 then R00647 or R10053. No gene is listed for this step.

[Reaction sequence 13 (genes listed for only part of it)]
1) L-Tryptophan => L-Formylkynurenine. L-Tryptophan + Oxygen <=> L-Formylkynurenine (R00678, EC 1.13.11.11). Catalysed by tryptophan 2,3-dioxygenase: vermilion (6551492).
2) L-Formylkynurenine => L-Kynurenine. L-Formylkynurenine + H2O <=> Formate + L-Kynurenine (R01959, EC 3.5.1.9). Catalysed by arylformamidase: 6540930.
3) L-Kynurenine => 3-Hydroxy-L-kynurenine. L-Kynurenine + Oxygen + NADPH + H+ <=> 3-Hydroxy-L-kynurenine + NADP+ + H2O (R01960, EC 1.14.13.9). Catalysed by kynurenine 3-monooxygenase: cn (6542000).
4) 3-Hydroxy-L-kynurenine => 3-Hydroxyanthranilate. Reaction R02668. No gene is listed for this step.
5) 3-Hydroxyanthranilate => 2-Amino-3-carboxymuconate semialdehyde. Reaction R02665. No gene is listed for this step.
6) 2-Amino-3-carboxymuconate semialdehyde => Quinolinate. Quinolinate + H2O <=> 2-Amino-3-carboxymuconate semialdehyde (R04293). Non-enzymatic.
7) Quinolinate => Nicotinate D-ribonucleotide. Reaction R03348. No gene is listed for this step.
8) Nicotinate D-ribonucleotide => Deamino-NAD+. ATP + Nicotinate D-ribonucleotide <=> Diphosphate + Deamino-NAD+ (R03005, EC 2.7.7.1, 2.7.7.18). Catalysed by nicotinamide mononucleotide adenylyltransferase: Nmnat (6554269).
9) Deamino-NAD+ => NAD+. ATP + Deamino-NAD+ + L-Glutamine + H2O <=> AMP + Diphosphate + NAD+ + L-Glutamate (R00257, EC 6.3.5.1). Catalysed by NAD+ synthase (glutamine-hydrolysing): Nadsyn (6551128).

[Reaction sequence 14]
1) Octanoyl-[acp] => [Lipoyl-carrier protein E2]-N6-octanoyl-L-lysine. Octanoyl-[acp] + Lipoyl-carrier protein E2 <=> [Lipoyl-carrier protein E2]-N6-octanoyl-L-lysine + Acyl-carrier protein (R12427, EC 2.3.1.181). Catalysed by lipoyltransferase 1: Lipt1.
2) [Lipoyl-carrier protein E2]-N6-octanoyl-L-lysine => Enzyme N6-(dihydrolipoyl)lysine. [Lipoyl-carrier protein E2]-N6-octanoyl-L-lysine + [Fe-S] cluster scaffold protein carrying a [4Fe-4S]2+ cluster + 2 S-Adenosyl-L-methionine + 2 Reduced [2Fe-2S] ferredoxin + 8 H+ <=> Enzyme N6-(dihydrolipoyl)lysine + [Fe-S] cluster scaffold protein + 2 Hydrogen sulfide + 4 Fe2+ + 2 L-Methionine + 2 5'-Deoxyadenosine + 2 Oxidized [2Fe-2S] ferredoxin (R12423, EC 2.8.1.8). Catalysed by lipoyl synthase: Las.
3) From the substrate of step 1: Octanoyl-[acp] => [Glycine cleavage system H]-N6-octanoyl-L-lysine. Reaction R12428 (Lipt2), as in step 1 of reaction sequence 8.
4) [Glycine cleavage system H]-N6-octanoyl-L-lysine => Dihydrolipoylprotein. Reaction R12424 (Las), as in step 2 of reaction sequence 8.

[Further reactions]
L-Glutamate => L-Glutamyl-tRNA(Glu). tRNA(Glu) + L-Glutamate + ATP <=> L-Glutamyl-tRNA(Glu) + Diphosphate + AMP (R05578, EC 6.1.1.17). Catalysed by glutamyl-tRNA synthetase: GluRS-m (6545268); bifunctional glutamyl/prolyl-tRNA synthetase: GluProRS (6555078).
Malonyl-[acp] methyl ester => 3-Ketoglutaryl-[acp] methyl ester. Malonyl-[acp] methyl ester + Malonyl-[acyl-carrier protein] <=> 3-Ketoglutaryl-[acp] methyl ester + CO2 + Acyl-carrier protein (R10115, EC 2.3.1.179). Catalysed by 3-oxoacyl-[acyl-carrier-protein] synthase II: 6552782.
Glutaryl-[acp] methyl ester => 3-Ketopimeloyl-[acp] methyl ester. Glutaryl-[acp] methyl ester + Malonyl-[acyl-carrier protein] <=> 3-Ketopimeloyl-[acp] methyl ester + CO2 + Acyl-carrier protein (R10119, EC 2.3.1.179). Catalysed by 3-oxoacyl-[acyl-carrier-protein] synthase II: 6552782.
Riboflavin => FMN. ATP + Riboflavin <=> ADP + FMN (R00549, EC 2.7.1.26). Catalysed by riboflavin kinase: Rfk (6553431).
FMN => FAD. ATP + FMN <=> Diphosphate + FAD (R00161, EC 2.7.7.2). Catalysed by FAD synthetase: Flad2 (6542131), Flad1 (6551242).
5-Methoxy-2-methyl-3-(all-trans-polyprenyl)benzene-1,4-diol => 3-Demethylubiquinol. 5-Methoxy-2-methyl-3-(all-trans-polyprenyl)benzene-1,4-diol + Reduced acceptor + Oxygen <=> 3-Demethylubiquinol + Acceptor + H2O (R12067, EC 1.14.99.60). Catalysed by 3-demethoxyubiquinol 3-hydroxylase: Coq7.
D-Fructose 6-phosphate => D-Mannose 6-phosphate. D-Mannose 6-phosphate <=> D-Fructose 6-phosphate (R00772, EC 5.3.1.8). Catalysed by mannose-6-phosphate isomerase: Mpi (6552278).
D-Mannose 6-phosphate <=> D-Mannose 1-phosphate (R01818, EC 5.4.2.8). Catalysed by phosphomannomutase: Pmm2 (6545170).
D-Mannose 1-phosphate => GDP-mannose. GTP + D-Mannose 1-phosphate <=> Diphosphate + GDP-mannose (R00885, EC 2.7.7.13). Catalysed by mannose-1-phosphate guanylyltransferase: Gmppa (6546592), Gmppb (6552095).
Dihydropteroate => Dihydrofolate. ATP + Dihydropteroate + L-Glutamate <=> ADP + Orthophosphate + Dihydrofolate (R02237, EC 6.3.2.17). Catalysed by folylpolyglutamate synthase: Fpgs2 (6542514), Fpgs1 (6551147).
Dihydrofolate <=> Tetrahydrofolate. Tetrahydrofolate + NAD+ <=> Dihydrofolate + NADH + H+ (R00936, EC 1.5.1.3). Catalysed by dihydrofolate reductase: Dhfr (6553240).
Dihydrofolate <=> Tetrahydrofolate. Tetrahydrofolate + NADP+ <=> Dihydrofolate + NADPH + H+ (R00939, EC 1.5.1.3). Catalysed by dihydrofolate reductase: Dhfr.
2-Oxo-3-hydroxy-4-phosphobutanoate <=> O-Phospho-4-hydroxy-L-threonine. O-Phospho-4-hydroxy-L-threonine + 2-Oxoglutarate <=> 2-Oxo-3-hydroxy-4-phosphobutanoate + L-Glutamate (R05085, EC 2.6.1.52). Catalysed by phosphoserine aminotransferase: 6554956.
Pyridoxine phosphate => Pyridoxal phosphate. Pyridoxine phosphate + Oxygen <=> Hydrogen peroxide + Pyridoxal phosphate (R00278, EC 1.4.3.5). Catalysed by pyridoxamine 5'-phosphate oxidase: sgll (6553231), 6553232.
Thiamin monophosphate => Thiamine. Thiamin monophosphate + H2O <=> Thiamine + Orthophosphate (R02135, EC 3.1.3.1). Catalysed by alkaline phosphatase: Alp6 (6543302), Alp1 (6543541), Alp10 (6544665), Alp9 (6544666), Alp7 (6548080), 6548081, 6548082, Alp12 (6549486), Alp11 (6550661), 6551870, Alp13 (6552156), Alp5 (6553482), Alp4 (6554920).
Thiamine => Thiamin diphosphate. ATP + Thiamine <=> AMP + Thiamin diphosphate (R00619, EC 2.7.6.2). Catalysed by thiamine pyrophosphokinase: 6553822.
L-Valine <=> 3-Methyl-2-oxobutanoic acid. L-Valine + 2-Oxoglutarate <=> 3-Methyl-2-oxobutanoic acid + L-Glutamate (R01214, EC 2.6.1.42). Catalysed by branched-chain amino acid aminotransferase: Bcat (6550831).
3-Aminopropanal => beta-Alanine. 3-Aminopropanal + NAD+ + H2O <=> beta-Alanine + NADH + H+ (R00904, EC 1.2.1.3). Catalysed by aldehyde dehydrogenase (NAD+): Aldh (6542130), 6555046.
7,8-Dihydroneopterin 3'-triphosphate => 7,8-Dihydroneopterin. 7,8-Dihydroneopterin 3'-triphosphate + 3 H2O <=> 7,8-Dihydroneopterin + 3 Orthophosphate (R04620, EC 3.1.3.1). Catalysed by alkaline phosphatase: Alp6, Alp1, Alp10, Alp9, Alp7, 6548081, 6548082, Alp12, Alp11, 6551870, Alp13, Alp5, Alp4.
Phylloquinol => Vitamin K1 epoxide. Gla protein + Vitamin K1 epoxide + H2O <=> Gla protein precursor + Phylloquinol + CO2 + Oxygen (R05144, EC 4.1.1.90). Catalysed by vitamin K-dependent gamma-carboxylase: 6545421.
Vitamin K1 epoxide => Phylloquinone. Phylloquinone + Oxidized dithiothreitol + H2O <=> Vitamin K1 epoxide + Dithiothreitol (R03511, EC 1.17.4.4). Catalysed by vitamin-K-epoxide reductase (warfarin-sensitive): Vkor (6548496).
Heme => Heme O. Heme + H2O + trans,trans-Farnesyl diphosphate <=> Heme O + Diphosphate (R07411, EC 2.5.1.141). Catalysed by heme o synthase: Cox10 (6543396).
Heme O => Heme A. Heme O + H2O + 2 Acceptor <=> Heme A + 2 Reduced acceptor (R07412, EC 1.17.99.9). Catalysed by heme a synthase: 6548127.
GTP => 7,8-Dihydroneopterin 3'-triphosphate. GTP + H2O <=> 7,8-Dihydroneopterin 3'-triphosphate + Formate (R00424, EC 3.5.4.16). Catalysed by GTP cyclohydrolase IA: Pu (6547701).
7,8-Dihydroneopterin 3'-triphosphate => 6-Pyruvoyltetrahydropterin. 7,8-Dihydroneopterin 3'-triphosphate <=> 6-Pyruvoyltetrahydropterin + Triphosphate (R04286, EC 4.2.3.12). Catalysed by 6-pyruvoyltetrahydropterin/6-carboxytetrahydropterin synthase: purple (6549112).
6-Pyruvoyltetrahydropterin => Tetrahydrobiopterin. Tetrahydrobiopterin + 2 NADP+ <=> 6-Pyruvoyltetrahydropterin + 2 NADPH + 2 H+ (R08208, EC 1.1.1.153). Catalysed by sepiapterin reductase: 6549698, Sptr (6549699).
Menaquinol => 2,3-Epoxymenaquinone. 2,3-Epoxymenaquinone + Gla protein + H2O <=> Menaquinol + Gla protein precursor + CO2 + Oxygen (R09991, EC 4.1.1.90). Catalysed by vitamin K-dependent gamma-carboxylase: 6545421.
2,3-Epoxymenaquinone => Menaquinone. 2,3-Epoxymenaquinone + Dithiothreitol <=> Menaquinone + Oxidized dithiothreitol + H2O (R09992, EC 1.17.4.4). Catalysed by vitamin-K-epoxide reductase (warfarin-sensitive): Vkor.
NAD+ => NADP+. ATP + NAD+ <=> ADP + NADP+ (R00104, EC 2.7.1.23). Catalysed by NAD+ kinase: Nadk2 (6541057), Nadk1b (6549184), Nadk1a (6549186).
Dihydrofolate <=> Folate. Dihydrofolate + NAD+ <=> Folate + NADH + H+ (R02235, EC 1.5.1.3). Catalysed by dihydrofolate reductase: Dhfr.
Folate => Tetrahydrofolate. Tetrahydrofolate + 2 NAD+ <=> Folate + 2 NADH + 2 H+ (R00937, EC 1.5.1.3). Catalysed by dihydrofolate reductase: Dhfr.
Tetrahydrofolate <=> THF-L-glutamate. ATP + Tetrahydrofolate + L-Glutamate <=> ADP + Orthophosphate + THF-L-glutamate (R00942, EC 6.3.2.17). Catalysed by folylpolyglutamate synthase: Fpgs2, Fpgs1.
Folate => Tetrahydrofolate. Tetrahydrofolate + 2 NADP+ <=> Folate + 2 NADPH + 2 H+ (R00940, EC 1.5.1.3). Catalysed by dihydrofolate reductase: Dhfr.
Dihydrofolate <=> Folate. Dihydrofolate + NADP+ <=> Folate + NADPH + H+ (R02236, EC 1.5.1.3). Catalysed by dihydrofolate reductase: Dhfr.
Enzyme N6-(dihydrolipoyl)lysine <=> Enzyme N6-(lipoyl)lysine. Enzyme N6-(dihydrolipoyl)lysine + NAD+ <=> Enzyme N6-(lipoyl)lysine + NADH + H+ (R07618, EC 1.8.1.4). Catalysed by dihydrolipoyl dehydrogenase: 6546358.
Pyridoxal <=> Pyridoxal phosphate. Pyridoxal phosphate + H2O <=> Pyridoxal + Orthophosphate (R00173, EC 3.1.3.74). Catalysed by pyridoxal phosphate phosphatase PHOSPHO2: 6550417, 6550439.
Pyridoxal <=> Pyridoxal phosphate. ATP + Pyridoxal <=> ADP + Pyridoxal phosphate (R00174, EC 2.7.1.35). Catalysed by pyridoxine kinase: 6545586.
L-Methionine => S-Adenosyl-L-methionine. Orthophosphate + Diphosphate + S-Adenosyl-L-methionine <=> ATP + L-Methionine + H2O (R00177, EC 2.5.1.6). Catalysed by S-adenosylmethionine synthetase: Sam-S (6542332).
Nicotinate => Nicotinate D-ribonucleotide. Nicotinate D-ribonucleotide + Diphosphate + ADP + Orthophosphate <=> Nicotinate + 5-Phospho-alpha-D-ribose 1-diphosphate + ATP + H2O + H+ (R01724, EC 6.3.4.21). Catalysed by nicotinate phosphoribosyltransferase: Naprt (6541892).
Pyridoxine <=> Pyridoxine phosphate. ATP + Pyridoxine <=> ADP + Pyridoxine phosphate (R01909, EC 2.7.1.35). Catalysed by pyridoxine kinase: 6545586.
Pyridoxine <=> Pyridoxine phosphate. Pyridoxine + Orthophosphate <=> Pyridoxine phosphate + H2O (R01911, EC 3.1.3.74). Catalysed by pyridoxal phosphate phosphatase PHOSPHO2: 6550417, 6550439.
Retinol <=> Retinal. Retinol + NAD+ <=> Retinal + NADH + H+ (R02124, EC 1.1.1.105). Catalysed by all-trans-retinol dehydrogenase (NAD+): 6543511, 6548958.
3-(4-Hydroxyphenyl)pyruvate => Homogentisate. 3-(4-Hydroxyphenyl)pyruvate + Oxygen <=> Homogentisate + CO2 (R02521, EC 1.13.11.27). Catalysed by 4-hydroxyphenylpyruvate dioxygenase: 6546071.
L-Cysteine => [Enzyme]-S-sulfanylcysteine. [Enzyme]-cysteine + L-Cysteine <=> [Enzyme]-S-sulfanylcysteine + L-Alanine (R07460, EC 2.8.1.7). Catalysed by cysteine desulfurase: 6541538.
Retinol <=> Retinal. Retinol + NADP+ <=> Retinal + NADPH + H+ (R08379, EC 1.1.1.300). Catalysed by retinol dehydrogenase 12: 6542080; retinol dehydrogenase 13: 6541232, 6542172.
7,8-Dihydrobiopterin => Tetrahydrobiopterin. Tetrahydrobiopterin + NADP+ <=> 7,8-Dihydrobiopterin + NADPH + H+ (R11765, EC 1.5.1.3). Catalysed by dihydrofolate reductase: Dhfr.
THF-polyglutamate <=> THF-polyglutamate. ATP + THF-polyglutamate(n) + L-Glutamate <=> ADP + Orthophosphate + THF-polyglutamate(n+1) (R04241, EC 6.3.2.17). Catalysed by folylpolyglutamate synthase: Fpgs2, Fpgs1.
THF-polyglutamate => Tetrahydrofolate. THF-polyglutamate + (n-1) H2O <=> Tetrahydrofolate + (n-1) L-Glutamate (R04242, EC 3.4.19.9). Catalysed by gamma-glutamyl hydrolase: l(3)72Dp (6544839), l(3)72Dr (6544840).

This pathway is Biosynthesis of cofactors - Drosophila erecta.
KEGG pathway der01240
Class: Pathway map

[Modules complete in this genome]
Ubiquinone biosynthesis, eukaryotes, 4-hydroxybenzoate + polyprenyl-PP => ubiquinone (M00128)
Adenine ribonucleotide biosynthesis, IMP => ADP,ATP (M00049)
Pyrimidine ribonucleotide biosynthesis, UMP => UDP/UTP,CDP/CTP (M00052)
C1-unit interconversion, eukaryotes (M00141)
Glutathione biosynthesis, glutamate => glutathione (M00118)
Coenzyme A biosynthesis, pantothenate => CoA (M00120)
Heme biosynthesis, animals and fungi, glycine => heme (M00868)
Tetrahydrobiopterin biosynthesis, GTP => BH4 (M00842)
Lipoic acid biosynthesis, eukaryotes, octanoyl-ACP => dihydrolipoyl-H (M00882)
Lipoic acid biosynthesis, animals and bacteria, octanoyl-ACP => dihydrolipoyl-H => dihydrolipoyl-E2 (M00883)
Molybdenum cofactor biosynthesis, GTP => molybdenum cofactor (M00880)
